One subsystem of Path2Models BMID000000141634, a genome-scale metabolic model of Shewanella baltica (strain OS155 / ATCC BAA-1091): 1 reaction and 1 gene.
The model assigns no subsystems; reactions are grouped by the KEGG pathway of their KEGG reaction, so a group may be only a fragment of its pathway. Arrows are two-way because the pipeline did not curate directions.

1. 3-beta-hydroxysteroid dehydrogenase, EC 1.1.1.-, 1.1.1.145
   H(+) + NADH(2-) + campest-4-en-3-one <-> campest-4-en-3beta-ol + NAD(+)  (intracellular)
   Genes: MetaCyc_GCTA_1578_MONOMER

Subsystem: Brassinosteroid biosynthesis